Aminosugar metabolism in Streptococcus pneumoniae INV104
Subsystem of AGORA2 Streptococcus pneumoniae INV104, a genome-scale metabolic model of Streptococcus pneumoniae INV104, version 2.01. It holds 13 reactions and 18 genes.

- N-acetylneuraminate -> N-acetyl-D-mannosamine + Pyruvate in the cytosol. N-Acetylneuraminate lyase (EC 4.1.3.3), encoded by INV104_RS04380 or INV104_RS08210.
- N-acetyl-D-mannosamine + ATP -> N-acetyl-D-mannosamine 6-phosphate(2-) + ADP + H+ in the cytosol. N-Acetyl-D-Mannosamine Kinase (EC 2.7.1.60), encoded by INV104_RS04405 or INV104_RS10845 or INV104_RS08205.
- N-acetyl-D-mannosamine 6-phosphate(2-) <-> N-acetyl-D-glucosamine 6-phosphate(2-) in the cytosol. N-acetylmannosamine 6-phosphate epimerase (EC 5.1.3.9), encoded by INV104_RS06540 or INV104_RS04375 or INV104_RS08255.
- N-acetyl-D-glucosamine 6-phosphate(2-) + H2O -> Acetate + D-Glucosamine 6-phosphate in the cytosol. N-Acetylglucosamine-6-Phosphate Deacetylase (EC 3.5.1.25), encoded by INV104_RS10330.
- D-Glucosamine 6-phosphate + H2O -> D-Fructose 6-phosphate + Ammonium in the cytosol. Glucosamine-6-Phosphate Deaminase (EC 3.5.99.6), encoded by INV104_RS06910.
- D-Fructose 6-phosphate + L-glutamine -> D-Glucosamine 6-phosphate + L-glutamate in the cytosol. Glutamine-Fructose-6-Phosphate Transaminase (EC 2.6.1.16), encoded by 869269.3.288.peg.
- N,N-diacetylchitobiose + H2O <-> 2 N-acetyl-D-glucosamine in the cytosol. Hexosaminidase (EC 3.2.1.52), encoded by INV104_RS00320.
- N-acetylneuraminate + CTP -> CMP-N-acetyl-beta-neuraminate(2-) + Diphosphate in the cytosol. CMP Sialic Acid Synthase (EC 2.7.7.43), encoded by INV104_RS07080.
- N-Acetyl-D-glucosamine 1-phosphate + H+ + UTP -> Diphosphate + UDP-N-acetyl-alpha-D-glucosamine(2-) in the cytosol. UDP-N-Acetylglucosamine Diphosphorylase (EC 2.7.7.23), encoded by 869269.3.1088_5_4.peg.
- UDP-N-acetyl-alpha-D-glucosamine(2-) <-> UDP-N-acetyl-D-mannosamine in the cytosol. UDP-N-acetylglucosamine 2-epimerase (EC 5.1.3.14), no gene assigned.
- UDP-N-acetyl-D-mannosamine + Undecaprenyl diphospho N-acetyl-glucosamine <-> N-Acetyl-beta-D-mannosaminyl-1,4-N-acetyl-D- glucosaminyldiphosphoundecaprenol + H+ + UDP in the cytosol. beta-1,4-N-acetylmannosaminyltransferase (EC 2.4.1.187), no gene assigned.
- UDP-N-acetyl-alpha-D-glucosamine(2-) <-> UDP-N-acetyl-D-galactosamine(2-) in the cytosol. UDP-N-Acetylglucosamine 4-Epimerase (EC 5.1.3.7), encoded by INV104_RS07885 or INV104_RS09220.
- Phosphoenolpyruvate + UDP-N-acetyl-alpha-D-glucosamine(2-) <-> phosphate + UDP-N-acetyl-3-O-(1-carboxyvinyl)-D-glucosamine in the cytosol. UDP-N-acetylglucosamine 1-carboxyvinyltransferase (EC 2.5.1.7), encoded by INV104_RS05415 or INV104_RS09790.

Genes: INV104_RS04380, INV104_RS08210, INV104_RS10330, INV104_RS00320, INV104_RS06540, INV104_RS04375, INV104_RS08255, INV104_RS04405, INV104_RS10845, INV104_RS08205, INV104_RS07080, INV104_RS06910, 869269.3.288.peg, INV104_RS07885, INV104_RS09220, INV104_RS05415, INV104_RS09790, 869269.3.1088_5_4.peg